Zeatin biosynthesis in Campylobacter jejuni subsp jejuni 1997 7
Subsystem of AGORA2 Campylobacter jejuni subsp jejuni 1997 7, a genome-scale metabolic model of Campylobacter jejuni subsp jejuni 1997 7, version 2.01. It holds 4 reactions and 4 genes.

reaction | equation | compartment | EC | gene rule | PMID
2IPDPIPT: 2-Isopentenyl-diphosphate:ATP delta2-isopentenyltransferase | ATP + Dimethylallyl diphosphate + H+ ⇌ Isopentenyladenosine-5-triphosphate + Diphosphate | cytosol | - | WP_002908255.1 or CJE21_RS00680 | -
ASAL: O-Acetyl-L-serine acetate-lyase (adding N6-substituted adenine) | O-Acetyl-L-serine + trans-Zeatin ⇌ Acetate + H+ + Lupinate | cytosol | - | WP_002857190.1 | -
IPDPIPT: 2-Isopentenyl-diphosphate:ADP delta2-isopentenyltransferase | ADP + Dimethylallyl diphosphate + H+ ⇌ Isopnetenyladenosine-5-diphosphate + Diphosphate | cytosol | - | CJE21_RS00680 or WP_002908255.1 | -
THZT: Thiazole tautomerase (TenI) | 2-[(2R,5Z)-2-Carboxy-4-methylthiazol-5(2H)-ylidene]ethyl phosphate ⇌ 4-Methyl-5-[2-(phosphonooxy)ethyl]-1,3-thiazole-2-carboxylate | cytosol | - | 889223.3.55_3.peg | -